# Arginine and proline metabolism - Halomonas sp. MS1
KEGG pathway hams00330
Organism: Halomonas sp. MS1 (Prokaryotes > Bacteria > other Gammaproteobacteria > Halomonas)
The steps and any description are KEGG's general ones. This genome's genes are matched to them by orthology.
Only part of this genome's gene assignments is listed here.
Class: Metabolism > Amino acid metabolism

[Polyamine biosynthesis, arginine => agmatine => putrescine => spermidine (module M00133, complete in this genome)]
1. L-Arginine => Agmatine. L-Arginine <=> Agmatine + CO2 (R00566, EC 4.1.1.19). Catalysed by arginine decarboxylase: speA (NF683_03325).
2. Agmatine => Putrescine. Agmatine + H2O <=> Putrescine + Urea (R01157, EC 3.5.3.11). Catalysed by agmatinase: speB (NF683_04910).
3. New starting compound: S-Adenosyl-L-methionine => S-Adenosylmethioninamine. S-Adenosyl-L-methionine + H+ <=> S-Adenosylmethioninamine + CO2 (R00178, EC 4.1.1.50). Catalysed by S-adenosylmethionine decarboxylase: speD (NF683_02035).
4. S-Adenosylmethioninamine + Putrescine => Spermidine. S-Adenosylmethioninamine + Putrescine <=> 5'-Methylthioadenosine + Spermidine (R01920, EC 2.5.1.16). Catalysed by spermidine synthase: speE (NF683_06100).

[Proline biosynthesis, glutamate => proline (module M00015, complete in this genome)]
1. L-Glutamate => L-Glutamyl 5-phosphate. ATP + L-Glutamate <=> ADP + L-Glutamyl 5-phosphate (R00239, EC 2.7.2.11). Catalysed by glutamate 5-kinase: proB (NF683_08540).
2. L-Glutamyl 5-phosphate => L-Glutamate 5-semialdehyde. Reaction R03313.
3. L-Glutamate 5-semialdehyde <=> (S)-1-Pyrroline-5-carboxylate. L-Glutamate 5-semialdehyde <=> (S)-1-Pyrroline-5-carboxylate + H2O (R03314). Non-enzymatic.
4. (S)-1-Pyrroline-5-carboxylate <=> L-Proline. L-Proline + NADP+ <=> (S)-1-Pyrroline-5-carboxylate + NADPH + H+ (R01251, EC 1.5.1.2). Catalysed by pyrroline-5-carboxylate reductase: proC (NF683_09025).

[Proline degradation, proline => glutamate (module M00970, complete in this genome)]
1. L-Proline => (S)-1-Pyrroline-5-carboxylate. L-Proline + Quinone <=> (S)-1-Pyrroline-5-carboxylate + Hydroquinone (R01253, EC 1.5.5.2). Catalysed by RHH-type transcriptional regulator, proline utilization regulon repressor / proline dehydrogenase / delta 1-pyrroline-5-carboxylate dehydrogenase: putA (NF683_14225).
2. (S)-1-Pyrroline-5-carboxylate <=> L-Glutamate 5-semialdehyde. L-Glutamate 5-semialdehyde <=> (S)-1-Pyrroline-5-carboxylate + H2O (R03314). Non-enzymatic.
3. L-Glutamate 5-semialdehyde => L-Glutamate. L-Glutamate 5-semialdehyde + NADP+ + H2O <=> L-Glutamate + NADPH + H+ (R13148, EC 1.2.1.88). Catalysed by RHH-type transcriptional regulator, proline utilization regulon repressor / proline dehydrogenase / delta 1-pyrroline-5-carboxylate dehydrogenase: putA.

[Arginine succinyltransferase pathway, arginine => glutamate (module M00879, partly present)]
1. L-Arginine => N2-Succinyl-L-arginine. Succinyl-CoA + L-Arginine <=> CoA + N2-Succinyl-L-arginine (R00832, EC 2.3.1.109). Catalysed by arginine N-succinyltransferase: NF683_01025.
2. N2-Succinyl-L-arginine => N2-Succinyl-L-ornithine. N2-Succinyl-L-arginine + 2 H2O <=> N2-Succinyl-L-ornithine + CO2 + 2 Ammonia (R04189, EC 3.5.3.23). Catalysed by succinylarginine dihydrolase: astB (NF683_01010).
3. N2-Succinyl-L-ornithine => N-Succinyl-L-glutamate 5-semialdehyde. Reaction R04217.
4. N-Succinyl-L-glutamate 5-semialdehyde => N-Succinyl-L-glutamate. N-Succinyl-L-glutamate 5-semialdehyde + NAD+ + H2O <=> N-Succinyl-L-glutamate + NADH + H+ (R05049, EC 1.2.1.71). Catalysed by succinylglutamic semialdehyde dehydrogenase: astD (NF683_01015).
5. N-Succinyl-L-glutamate => L-Glutamate. Reaction R00411.

[Further reactions]
- (S)-1-Pyrroline-5-carboxylate <=> L-Proline. L-Proline + NAD+ <=> (S)-1-Pyrroline-5-carboxylate + NADH + H+ (R01248, EC 1.5.1.2). Catalysed by pyrroline-5-carboxylate reductase: proC.
- 4-Guanidinobutanoate <=> 4-Aminobutanoate. 4-Guanidinobutanoate + H2O <=> 4-Aminobutanoate + Urea (R01990, EC 3.5.3.7). Catalysed by guanidinobutyrase: speB (NF683_03760).
- Agmatine => N-Carbamoylputrescine. Agmatine + H2O <=> N-Carbamoylputrescine + Ammonia (R01416, EC 3.5.3.12). Catalysed by agmatine deiminase: aguA (NF683_04485).
- N-Carbamoylputrescine => Putrescine. N-Carbamoylputrescine + H2O <=> Putrescine + CO2 + Ammonia (R01152, EC 3.5.1.53). Catalysed by N-carbamoylputrescine amidase: NF683_19370.
- Putrescine => N-Acetylputrescine. Acetyl-CoA + Putrescine <=> CoA + N-Acetylputrescine (R01154, EC 2.3.1.57). Catalysed by diamine N-acetyltransferase: speG (NF683_11705).
- Creatinine <=> Creatine. Creatinine + H2O <=> Creatine (R01884, EC 3.5.2.10). Catalysed by creatinine amidohydrolase: NF683_12335.
- Creatinine => N-Methylhydantoin. Creatinine + H2O <=> N-Methylhydantoin + Ammonia (R02922, EC 3.5.4.21). Catalysed by cytosine/creatinine deaminase: codA (NF683_04205).
- N-Methylhydantoin <=> N-Carbamoylsarcosine. ATP + N-Methylhydantoin + 2 H2O <=> ADP + Orthophosphate + N-Carbamoylsarcosine (R03187, EC 3.5.2.14). Catalysed by N-methylhydantoinase B: NF683_05535.
- L-Glutamate 5-semialdehyde => L-Glutamate. L-Glutamate 5-semialdehyde + NAD+ + H2O <=> L-Glutamate + NADH + H+ (R00245, EC 1.2.1.88). Catalysed by RHH-type transcriptional regulator, proline utilization regulon repressor / proline dehydrogenase / delta 1-pyrroline-5-carboxylate dehydrogenase: putA.
- (S)-1-Pyrroline-5-carboxylate => L-Glutamate. (S)-1-Pyrroline-5-carboxylate + NAD+ + 2 H2O <=> L-Glutamate + NADH + H+ (R00707, EC 1.2.1.88). Catalysed by RHH-type transcriptional regulator, proline utilization regulon repressor / proline dehydrogenase / delta 1-pyrroline-5-carboxylate dehydrogenase: putA.
- L-1-Pyrroline-3-hydroxy-5-carboxylate => Hydroxyproline. Hydroxyproline + NAD+ <=> L-1-Pyrroline-3-hydroxy-5-carboxylate + NADH + H+ (R03291, EC 1.5.1.2). Catalysed by pyrroline-5-carboxylate reductase: proC.
- L-1-Pyrroline-3-hydroxy-5-carboxylate => Hydroxyproline. Hydroxyproline + NADP+ <=> L-1-Pyrroline-3-hydroxy-5-carboxylate + NADPH + H+ (R03293, EC 1.5.1.2). Catalysed by pyrroline-5-carboxylate reductase: proC.
- L-4-Hydroxyglutamate semialdehyde => L-erythro-4-Hydroxyglutamate. L-erythro-4-Hydroxyglutamate + NADH + H+ <=> L-4-Hydroxyglutamate semialdehyde + NAD+ + H2O (R05051, EC 1.2.1.88). Catalysed by RHH-type transcriptional regulator, proline utilization regulon repressor / proline dehydrogenase / delta 1-pyrroline-5-carboxylate dehydrogenase: putA.
- L-1-Pyrroline-3-hydroxy-5-carboxylate => L-erythro-4-Hydroxyglutamate. L-1-Pyrroline-3-hydroxy-5-carboxylate + NAD+ + 2 H2O <=> L-erythro-4-Hydroxyglutamate + NADH + H+ (R04444, EC 1.2.1.88). Catalysed by RHH-type transcriptional regulator, proline utilization regulon repressor / proline dehydrogenase / delta 1-pyrroline-5-carboxylate dehydrogenase: putA.
- L-1-Pyrroline-3-hydroxy-5-carboxylate => L-erythro-4-Hydroxyglutamate. L-1-Pyrroline-3-hydroxy-5-carboxylate + NADP+ + 2 H2O <=> L-erythro-4-Hydroxyglutamate + NADPH + H+ (R04445, EC 1.2.1.88). Catalysed by RHH-type transcriptional regulator, proline utilization regulon repressor / proline dehydrogenase / delta 1-pyrroline-5-carboxylate dehydrogenase: putA.

[Modules complete in this genome]
- Polyamine biosynthesis, arginine => agmatine => putrescine => spermidine (M00133)
- Proline biosynthesis, glutamate => proline (M00015)
- Proline degradation, proline => glutamate (M00970)
